One subsystem of E. coli iJR904 (bioasp/meneco-pp), a genome-scale metabolic model of an organism or community that the file does not name: 7 reactions.
The model file names no subsystems; reactions are grouped by the subsystem or pathway that their identifiers have in BiGG, VMH, KEGG or MetaCyc, so a group may be only a fragment of its pathway.

1. Phosphoribosyl-AMP cyclohydrolase, EC 3.5.4.19
   H2O + 1-(5-Phosphoribosyl)-AMP => 1-(5-Phosphoribosyl)-5-[(5-phosphoribosylamino)methylideneamino]imidazole-4-carboxamide  (cytosol)

2. 1-(5-phosphoribosyl)-5-[(5-phosphoribosylamino)methylideneamino)imidazole-4-carboxamide isomerase, EC 5.3.1.16
   1-(5-Phosphoribosyl)-5-[(5-phosphoribosylamino)methylideneamino]imidazole-4-carboxamide <=> 5-[(5-phospho-1-deoxyribulos-1-ylamino)methylideneamino]-1-(5-phosphoribosyl)imidazole-4-carboxamide  (cytosol)

3. Imidazole-glycerol-3-phosphate synthase, EC 2.4.2.-, 4.1.3.-, 4.3.2.
   gln-L + 5-[(5-phospho-1-deoxyribulos-1-ylamino)methylideneamino]-1-(5-phosphoribosyl)imidazole-4-carboxamide => H+ + glu-L + D-erythro-1-(Imidazol-4-yl)glycerol 3-phosphate + 5-Amino-1-(5-Phospho-D-ribosyl)imidazole-4-carboxamide  (cytosol)

4. Imidazoleglycerol-phosphate dehydratase, EC 4.2.1.19
   D-erythro-1-(Imidazol-4-yl)glycerol 3-phosphate => 3-(Imidazol-4-yl)-2-oxopropyl phosphate + H2O  (cytosol)

5. Histidinol-phosphate transaminase, EC 2.6.1.9
   glu-L + 3-(Imidazol-4-yl)-2-oxopropyl phosphate => 2-Oxoglutarate + L-Histidinol phosphate  (cytosol)

6. Phosphoribosylpyrophosphate synthetase, EC 2.7.6.1
   ATP C10H12N5O13P3 + Alpha-D-Ribose 5-phosphate <=> H+ + AMP C10H12N5O7P + 5-Phospho-alpha-D-ribose 1-diphosphate  (cytosol)

7. ATP phosphoribosyltransferase, EC 2.4.2.17
   ATP C10H12N5O13P3 + 5-Phospho-alpha-D-ribose 1-diphosphate => 1-(5-Phosphoribosyl)-ATP + Diphosphate  (cytosol)

Subsystem: Histidine metabolism